A KEGG organism pathway
Organism: Corynebacterium diphtheriae 241 (Prokaryotes > Bacteria > Actinomycetota > Corynebacterium)
Derived from the reference map by orthology, which does not show that the pathway is active here.

[Reaction sequence 1]
1. L-Aspartate => Iminoaspartate. L-Aspartate + Oxygen <=> Iminoaspartate + Hydrogen peroxide (R00481, EC 1.4.3.16). Catalysed by L-aspartate oxidase: nadB (CD241_2148).
2. Iminoaspartate => Quinolinate. Quinolinate + 2 H2O + Orthophosphate <=> Iminoaspartate + Glycerone phosphate (R04292, EC 2.5.1.72). Catalysed by quinolinate synthase: nadA (CD241_2147).
3. Quinolinate => Nicotinate D-ribonucleotide. Nicotinate D-ribonucleotide + Diphosphate + CO2 <=> Quinolinate + 5-Phospho-alpha-D-ribose 1-diphosphate (R03348, EC 2.4.2.19). Catalysed by nicotinate-nucleotide pyrophosphorylase (carboxylating): nadC (CD241_2149).
4. Nicotinate D-ribonucleotide <=> Deamino-NAD+. ATP + Nicotinate D-ribonucleotide <=> Diphosphate + Deamino-NAD+ (R03005, EC 2.7.7.18). Catalysed by nicotinate-nucleotide adenylyltransferase: nadD (CD241_1707).
5. Deamino-NAD+ => NAD+. ATP + Deamino-NAD+ + Ammonia <=> AMP + Diphosphate + NAD+ (R00189, EC 6.3.1.5). Catalysed by NAD+ synthase: nadE (CD241_1781).

[Further reactions]
  Succinate semialdehyde => Succinate. Succinate semialdehyde + NAD+ + H2O <=> Succinate + NADH + H+ (R00713, EC 1.2.1.16). Catalysed by succinate-semialdehyde dehydrogenase / glutarate-semialdehyde dehydrogenase: CD241_0747, CD241_2216.
  Succinate semialdehyde => Succinate. Succinate semialdehyde + NADP+ + H2O <=> Succinate + NADPH + H+ (R00714, EC 1.2.1.16, 1.2.1.79). Catalysed by succinate-semialdehyde dehydrogenase / glutarate-semialdehyde dehydrogenase: CD241_0747, CD241_2216.
  Nicotinate D-ribonucleotide <=> Nicotinate. Nicotinate D-ribonucleotide + Diphosphate + ADP + Orthophosphate <=> Nicotinate + 5-Phospho-alpha-D-ribose 1-diphosphate + ATP + H2O + H+ (R01724, EC 6.3.4.21). Catalysed by nicotinate phosphoribosyltransferase: CD241_1764.
  Nicotinate D-ribonucleotide => Nicotinate D-ribonucleoside. Nicotinate D-ribonucleotide + H2O <=> Nicotinate D-ribonucleoside + Orthophosphate (R03346, EC 3.1.3.5). Catalysed by 5'-nucleotidase: CD241_1626.
  Nicotinate D-ribonucleoside <=> Nicotinate. Nicotinate D-ribonucleoside + Orthophosphate <=> Nicotinate + alpha-D-Ribose 1-phosphate + H+ (R02295, EC 2.4.2.1). Catalysed by purine-nucleoside phosphorylase: deoD (CD241_0224).
  Deamino-NAD+ => Nicotinate D-ribonucleotide. Deamino-NAD+ + H2O <=> AMP + Nicotinate D-ribonucleotide (R03004, EC 3.6.1.22). Catalysed by NAD+ diphosphatase: CD241_0661.
  Nicotinamide => Nicotinate. Nicotinamide + H2O <=> Nicotinate + Ammonia (R01268, EC 3.5.1.19). Catalysed by nicotinamidase/pyrazinamidase: CD241_1746.
  NAD+ => Nicotinamide D-ribonucleotide. NAD+ + H2O <=> AMP + Nicotinamide D-ribonucleotide (R00103, EC 3.6.1.22). Catalysed by NAD+ diphosphatase: CD241_0661.
  Nicotinamide D-ribonucleotide <=> NAD+. ATP + Nicotinamide D-ribonucleotide <=> Diphosphate + NAD+ (R00137, EC 2.7.7.18). Catalysed by nicotinate-nucleotide adenylyltransferase: nadD.
  NAD+ => NADP+. ATP + NAD+ <=> ADP + NADP+ (R00104, EC 2.7.1.23). Catalysed by NAD+ kinase: ppnK (CD241_1112).
  Nicotinamide D-ribonucleotide => Nicotinate D-ribonucleotide. Nicotinamide D-ribonucleotide + H2O <=> Nicotinate D-ribonucleotide + Ammonia (R02322, EC 3.5.1.42). Catalysed by nicotinamide-nucleotide amidase: cinA (CD241_1403).
  Nicotinamide D-ribonucleotide => Nicotinamide-beta-riboside. Nicotinamide D-ribonucleotide + H2O <=> Nicotinamide-beta-riboside + Orthophosphate (R02323, EC 3.1.3.5). Catalysed by 5'-nucleotidase: CD241_1626.
  Nicotinamide-beta-riboside <=> Nicotinamide. Nicotinamide-beta-riboside + Orthophosphate <=> Nicotinamide + alpha-D-Ribose 1-phosphate (R02294, EC 2.4.2.1). Catalysed by purine-nucleoside phosphorylase: deoD.

This pathway is Nicotinate and nicotinamide metabolism - Corynebacterium diphtheriae 241.
KEGG pathway cdp00760
Class: Metabolism > Metabolism of cofactors and vitamins

[Modules complete in this genome]
  NAD biosynthesis, aspartate => quinolinate => NAD (M00115)
